Aminoacyl-tRNA biosynthesis in Staphylococcus aureus (strain Mu50 / ATCC 700699)
Subsystem of Path2Models BMID000000141501, a genome-scale metabolic model of Staphylococcus aureus (strain Mu50 / ATCC 700699). It holds 24 reactions and 24 genes.
The model assigns no subsystems; reactions are grouped by the KEGG pathway of their KEGG reaction, so a group may be only a fragment of its pathway. Arrows are two-way because the pipeline did not curate directions.

1. 10-Formyltetrahydrofolate:L-methionyl-tRNA N-formyltransferase (MNXR55425_i), EC 2.1.2.9
   (6S)-5,6,7,8-tetrahydrofolate + N-formylmethionyl-tRNA(fMet) <=> 10-formyltetrahydrofolate(2-) + Met-tRNA(Met)  (intracellular)
   Genes: SAV1216

2. L-Methionine:tRNAMet ligase (AMP-forming) (MNXR48613_i), EC 6.1.1.10
   H(+) + diphosphate(3-) + AMP + Met-tRNA(Met) <=> ATP + L-methionine zwitterion + tRNA(Met)  (intracellular)
   Genes: SAV0490

3. L-Cysteine:tRNA(Cys) ligase (AMP-forming) (MNXR55176_i), EC 6.1.1.16
   H(+) + ATP + L-cysteine zwitterion + tRNA(Cys) <=> diphosphate(3-) + AMP + L-cysteinyl-tRNA(Cys)  (intracellular)
   Genes: SAV0530

4. L-Isoleucine:tRNA(Ile) ligase (AMP-forming) (MNXR48610_i), EC 6.1.1.5
   H(+) + diphosphate(3-) + AMP + L-isoleucyl-tRNA(Ile) <=> L-isoleucine zwitterion + ATP + tRNA(Ile)  (intracellular)
   Genes: SAV1193

5. L-Asparagine:tRNA(Asn) ligase (AMP-forming) (MNXR48605_i), EC 6.1.1.22
   H(+) + diphosphate(3-) + AMP + Asn-tRNA(Asn) <=> L-asparagine zwitterion + ATP + tRNA(Asn)  (intracellular)
   Genes: SAV1454

6. L-Histidine:tRNA(His) ligase (AMP-forming) (MNXR48609_i), EC 6.1.1.21
   H(+) + diphosphate(3-) + AMP + L-histidyl-tRNA(His) <=> L-histidine zwitterion + ATP + tRNA(His)  (intracellular)
   Genes: SAV1631

7. L-Phenylalanine:tRNA(Ala) ligase (AMP-forming) (MNXR48614_i), EC 6.1.1.20
   H(+) + diphosphate(3-) + AMP + L-phenylalanyl-tRNA(Phe) <=> ATP + tRNA(Phe) + L-phenylalanine  (intracellular)
   Genes: SAV1138 or SAV1139

8. L-Arginine:tRNA(Arg) ligase (AMP-forming) (MNXR48603_i), EC 6.1.1.19
   2 H(+) + diphosphate(3-) + AMP + Arg-tRNA(Arg) <=> ATP + L-argininium(1+) + tRNA(Arg)  (intracellular)
   Genes: SAV0607

9. glycine:tRNA(Gly) ligase (AMP-forming) (MNXR48608_i), EC 6.1.1.14
   H(+) + diphosphate(3-) + AMP + glycyl-tRNA(Gly) <=> glycine + ATP + tRNA(Gly)  (intracellular)
   Genes: SAV1565

10. L-Aspartate:tRNA(Asp) ligase (AMP-forming) (MNXR55086_i), EC 6.1.1.12, 6.1.1.23
   ATP + L-aspartate(1-) + tRNA(Asp) <=> diphosphate(3-) + AMP + L-aspartyl-tRNA(Asn)  (intracellular)
   Genes: SAV1630

11. Asp-tRNA(Asn):L-glutamine amido-ligase (ADP-forming) (MNXR36000_i), EC 6.3.5.6
   H2O + ATP + L-glutamine zwitterion + L-aspartyl-tRNA(Asn) <=> 2 H(+) + ADP + L-glutamate + Asn-tRNA(Asn) + phosphate  (intracellular)
   Genes: SAV1899 or SAV1900 or SAV1901

12. Glu-tRNA(Gln):L-glutamine amido-ligase(ADP-forming) (MNXR59559_i), EC 6.3.5.7
   H2O + ATP + L-glutamine zwitterion + L-glutamyl-tRNA(Glu) <=> 2 H(+) + ADP + L-glutamate + Gln-tRNA(Gln) + phosphate  (intracellular)
   Genes: SAV1899 or SAV1900 or SAV1901

13. L-Glutamate:tRNA(Gln) ligase (AMP-forming) (MNXR59509_i), EC 6.1.1.24
   H(+) + ATP + tRNA(Gln) + L-glutamate <=> diphosphate(3-) + AMP + L-glutamyl-tRNA(Glu)  (intracellular)
   Genes: SAV0528

14. L-glutamate:tRNA(Glu) ligase (AMP-forming) (MNXR48752_i), EC 6.1.1.17, 6.1.1.24
   ATP + L-glutamate + tRNA(Glu) <=> diphosphate(3-) + AMP + L-glutamyl-tRNA(Glu)  (intracellular)
   Genes: SAV0528

15. L-Serine:tRNA(Ser) ligase (AMP-forming) (MNXR48615_i), EC 6.1.1.11
   H(+) + diphosphate(3-) + AMP + L-seryl-tRNA(Ser) <=> ATP + L-serine + tRNA(Ser)  (intracellular)
   Genes: SAV0009

16. L-serine:tRNASec ligase (AMP-forming) (MNXR60695_i), EC 6.1.1.11
   H(+) + ATP + L-serine + tRNA(Sec) <=> diphosphate(3-) + AMP + L-seryl-tRNA(Sec)  (intracellular)
   Genes: SAV0009

17. L-Valine:tRNAVal ligase (AMP-forming) (MNXR50045_i), EC 6.1.1.9
   H(+) + diphosphate(3-) + AMP + L-valyl-tRNA(Val) <=> L-valine zwitterion + ATP + tRNA(Val)  (intracellular)
   Genes: SAV1663

18. L-Alanine:tRNA(Ala) ligase (AMP-forming) (MNXR39686_i), EC 6.1.1.7
   H(+) + diphosphate(3-) + AMP + Ala-tRNA(Ala) <=> ATP + L-alanine zwitterion + tRNA(Ala)  (intracellular)
   Genes: SAV1618

19. L-Lysine:tRNALys ligase (AMP-forming) (MNXR55679_i), EC 6.1.1.6
   H(+) + ATP + L-lysinium(1+) + MNXM95609 <=> diphosphate(3-) + AMP + L-lysyl-tRNA(Lys)  (intracellular)
   Genes: SAV0517

20. L-Leucine:tRNA(Leu) ligase (AMP-forming) (MNXR48611_i), EC 6.1.1.4
   H(+) + diphosphate(3-) + AMP + Leu-tRNA(Leu) <=> L-leucine zwitterion + ATP + tRNA(Leu)  (intracellular)
   Genes: SAV1760

21. L-Threonine:tRNA(Thr) ligase (AMP-forming) (MNXR48616_i), EC 6.1.1.3
   H(+) + diphosphate(3-) + AMP + L-threonyl-tRNA(Thr) <=> L-threonine zwitterion + ATP + tRNA(Thr)  (intracellular)
   Genes: SAV1683

22. L-Tryptophan -tRNA(Trp) ligase (AMP-forming) (MNXR48617_i), EC 6.1.1.2
   H(+) + diphosphate(3-) + AMP + L-tryptophyl-tRNA(Trp) <=> ATP + tRNA(Trp) + L-tryptophan zwitterion  (intracellular)
   Genes: SAV0996

23. L-Tyrosine:tRNA(Tyr) ligase (AMP-forming) (MNXR39679_i), EC 6.1.1.1
   H(+) + diphosphate(3-) + AMP + L-tyrosyl-tRNA(Tyr) <=> ATP + L-tyrosine zwitterion + tRNA(Tyr)  (intracellular)
   Genes: SAV1729

24. L-proline:tRNA(Pro) ligase (AMP-forming) (MNXR39691_i), EC 6.1.1.15
   H(+) + diphosphate(3-) + AMP + L-prolyl-tRNA(Pro) <=> L-proline + ATP + tRNA(Pro)  (intracellular)
   Genes: SAV1263

Genes: SAV1216, SAV1193, SAV1454, SAV1631, SAV1138, SAV1139, SAV0607, SAV0530, SAV1565, SAV1630, SAV0009, SAV0490, SAV1663, SAV1618, SAV0517, SAV1760, SAV1683, SAV0996, SAV1729, SAV1263, SAV1899, SAV1900, SAV1901, SAV0528